One subsystem of iCre1355_auto (FarukEfe/McMasterU-iGEM-2025-Modelling), a genome-scale metabolic model of Chlamydomonas reinhardtii: 12 reactions and 18 genes.

reaction | equation | compartment | EC | gene rule | PMID
3-oxoacyl-CoA synthase (18:0) | Malonyl-CoA + Palmitoyl-CoA (n-C16:0CoA) => 3-Oxooctadecanoyl-CoA + Coenzyme A + CO2 | cytosol | 2.3.1.199 | Cre17.g722150.t1.2 or Cre07.g318500.t1.1 or Cre04.g228150.t1.2 or Cre07.g320550.t1.2 or Cre07.g319600.t1.2 | -
3-oxoacyl-CoA reductase (18:0) | 3-Oxooctadecanoyl-CoA + Nicotinamide adenine dinucleotide phosphate - reduced + H+ => 3-Hydroxyoctadecanoyl-CoA + Nicotinamide adenine dinucleotide phosphate | cytosol | 1.1.1.330 | Cre03.g172000.t1.2 or Cre03.g213313.t1.1 or Cre01.g047600.t1.2 | -
3-hydroxyacyl-CoA dehydratase (18:1(2E)) | 3-Hydroxyoctadecanoyl-CoA => (2E)-Octadecenoyl-CoA + H2O | cytosol | 4.2.1.134, 4.2.1.17 | Cre03.g208050.t1.2 | -
trans-2-enoyl-CoA reductase (18:0) (NADPH) | (2E)-Octadecenoyl-CoA + Nicotinamide adenine dinucleotide phosphate - reduced + H+ => Stearoyl-CoA (n-C18:0CoA) + Nicotinamide adenine dinucleotide phosphate | cytosol | 1.3.1, 1.3.1.38, 1.3.1.93 | Cre14.g615050.t1.2 | -
stearoyl-CoA delta9-desaturase | Stearoyl-CoA (n-C18:0CoA) + 2 Ferrocytochrome b5 + O2 + 2 H+ => (9Z)-octadecenoyl-coa + 2 Ferricytochrome b5 + 2 H2O | cytosol | 1.14.19.1 | Cre13.g574800.t1.2 or Cre13.g574800.t2.1 or Cre13.g586550.t1.2 or Cre16.g659250.t1.2 or Cre16.g659300.t1.1 or Cre16.g659350.t1.2 | -
fatty-acyl-CoA hydrolase (18:1(9Z)) | (9Z)-octadecenoyl-coa + H2O => Coenzyme A + octadecenoate (18:1(9Z)) + H+ | cytosol | - | Cre01.g037350.t1.1 or Cre16.g683350.t1.2 | -
stearoyl-CoA hydrolase | Stearoyl-CoA (n-C18:0CoA) + H2O => Coenzyme A + octadecanoate (n-C18:0) + H+ | cytosol | 3.1.2.2 | Cre01.g037350.t1.1 or Cre16.g683350.t1.2 | -
palmitoyl-CoA hydrolase (16:0) | Palmitoyl-CoA (n-C16:0CoA) + H2O => Coenzyme A + Hexadecanoate (n-C16:0) + H+ | cytosol | 3.1.2.2, 3.1.2.22 | Cre01.g037350.t1.1 or Cre16.g683350.t1.2 | -
linoleoyl-CoA hydrolase (18:2(9Z,12Z)) | linoleic coenzyme A + H2O => Coenzyme A + linoleic acid (all cis C18:2) n-6 + H+ | cytosol | 3.1.2, 3.1.2.2 | Cre01.g037350.t1.1 or Cre16.g683350.t1.2 | -
alpha-Linolenoyl-CoA hydrolase (18:3(9Z,12Z,15Z)) | alpha-Linolenoyl-CoA + H2O => Coenzyme A + alpha-Linolenic acid, C18:3, n-3 + H+ | cytosol | 3.1.2.2 | Cre01.g037350.t1.1 or Cre16.g683350.t1.2 | -
Linoleoyl-CoA, hydrogen-donor:oxygen oxidoreductase | linoleic coenzyme A + Nicotinamide adenine dinucleotide - reduced + O2 + H+ => gamma-linolenoyl-CoA + Nicotinamide adenine dinucleotide + 2 H2O | cytosol | - | Cre01.g037350.t1.1 or Cre16.g683350.t1.2 | -
gamma-Linolenoyl-CoA hydrolase (18:3(6Z,9Z,12Z)) | gamma-linolenoyl-CoA + H2O => Coenzyme A + gamma-linolenic acid + H+ | cytosol | 3.1.2.2 | Cre01.g037350.t1.1 or Cre16.g683350.t1.2 | -

Subsystem: Biosynthesis of unsaturated fatty acids